bsubtilis (hollowjellyfish0405/GEM-Analysis-gapseq-AlphaGEM-Zebrafish): methylgallate degradation
Organism: an organism or community that the file does not name
3 reactions and 6 genes.

- H+ + Oxaloacetate => CO2 + Pyruvate in the cytosol. oxaloacetate carboxy-lyase (pyruvate-forming) (EC 1.1.1.40), encoded by sp_Q9KWU4_Q9KWU4 or sp_O34389_O34389 or sp_O34962_O34962 or sp_P45868_P45868 or sp_P54572_P54572. KEGG R00217; MetaNetX MNXR102097.
- (2R)-2-hydroxy-4-oxopentanedioate <=> Pyruvate + Glyoxalate in the cytosol. D-4-Hydroxy-2-oxoglutarate glyoxylate-lyase (EC 4.1.2.55, 4.1.2.14), encoded by sp_Q9KWU4_Q9KWU4 or sp_P50846_P50846.
- H+ + Methyloxaloacetate => CO2 + 2-Oxobutyrate in the cytosol. methyloxaloacetate carboxy-lyase (2-oxobutanoate-forming) (EC 4.1.1.112, 4.1.1.3, 7.2.4.2), encoded by sp_Q9KWU4_Q9KWU4. KEGG R00995; MetaNetX MNXR106780.

Genes: sp_Q9KWU4_Q9KWU4, sp_O34389_O34389, sp_O34962_O34962, sp_P45868_P45868, sp_P54572_P54572, sp_P50846_P50846